One subsystem of Path2Models BMID000000142067, a genome-scale metabolic model of Thermococcus sp. CL1: 14 reactions and 12 genes.
The model assigns no subsystems; reactions are grouped by the KEGG pathway of their KEGG reaction, so a group may be only a fragment of its pathway. Arrows are two-way because the pipeline did not curate directions.

1. D-fructose-1,6-bisphosphate D-glyceraldehyde-3-phosphate-lyase (glycerone-phosphate-forming), EC 4.1.2.13
   D-fructofuranose 1,6-bisphosphate(4-) ⇌ D-glyceraldehyde 3-phosphate + glycerone phosphate  (intracellular)
   Genes: fbp or fba

2. D-glyceraldehyde-3-phosphate aldose-ketose-isomerase, EC 5.3.1.1
   glycerone phosphate ⇌ D-glyceraldehyde 3-phosphate  (intracellular)
   Genes: tpiA

3. D-glyceraldehyde-3-phosphate:NAD+ oxidoreductase (phosphorylating), EC 1.2.1.12, 1.2.1.13, 1.2.1.59
   H(+) + NADH(2-) + 3-phosphonato-D-glyceroyl phosphate(4-) ⇌ D-glyceraldehyde 3-phosphate + NAD(+) + phosphate  (intracellular)
   Genes: CL1_RS00430

4. D-glyceraldehyde-3-phosphate:NADP+ oxidoreductase (phosphorylating), EC 1.2.1.13, 1.2.1.59
   H(+) + 3-phosphonato-D-glyceroyl phosphate(4-) + NADPH ⇌ NADP(+) + D-glyceraldehyde 3-phosphate + phosphate  (intracellular)
   Genes: CL1_RS00430

5. (S)-malate:NAD+ oxidoreductase (decarboxylating), EC 1.1.1.38, 1.1.1.39, 1.1.1.40, 4.1.1.3
   NAD(+) + (S)-malate ⇌ NADH(2-) + CO(2) + pyruvate  (intracellular)
   Genes: CL1_RS06545

6. 3-phospho-D-glycerate carboxy-lyase (dimerizing; D-ribulose-1,5-bisphosphate-forming), EC 4.1.1.39
   2 H(+) + 2 3-phospho-D-glycerate ⇌ D-ribulose 1,5-bisphosphate(4-) + CO(2) + H2O  (intracellular)
   Genes: rbcL

7. ATP:oxaloacetate carboxy-lyase (transphosphorylating;phosphoenolpyruvate-forming), EC 4.1.1.49
   CO(2) + ADP + phosphoenolpyruvate ⇌ ATP + oxaloacetate  (intracellular)
   Genes: CL1_RS02110

8. L-Aspartate:2-oxoglutarate aminotransferase, EC 2.6.1.1
   oxaloacetate + L-glutamate ⇌ 2-oxoglutarate + L-aspartate(1-)  (intracellular)
   Genes: CL1_RS07605

9. L-Alanine:2-oxoglutarate aminotransferase, EC 2.6.1.2
   pyruvate + L-glutamate ⇌ 2-oxoglutarate + L-alanine zwitterion  (intracellular)
   Genes: CL1_RS07605

10. phosphate:oxaloacetate carboxy-lyase (adding phosphate;phosphoenolpyruvate-forming), EC 4.1.1.31
   H(+) + oxaloacetate + phosphate ⇌ CO(2) + H2O + phosphoenolpyruvate  (intracellular)
   Genes: CL1_RS02110

11. Sedoheptulose 1,7-bisphosphate D-glyceraldehyde-3-phosphate-lyase, EC 4.1.2.-, 4.1.2.13
   D-erythrose 4-phosphate(2-) + glycerone phosphate ⇌ sedoheptulose 1,7-bisphosphate(4-)  (intracellular)
   Genes: fbp or fba

12. D-Fructose-1,6-bisphosphate 1-phosphohydrolase, EC 3.1.3.11
   H2O + D-fructofuranose 1,6-bisphosphate(4-) ⇌ beta-D-fructofuranose 6-phosphate(2-) + phosphate  (intracellular)
   Genes: fbp or CL1_RS02425 or pfkC

13. ATP:3-phospho-D-glycerate 1-phosphotransferase, EC 2.7.2.3
   3-phosphonato-D-glyceroyl phosphate(4-) + ADP ⇌ 3-phospho-D-glycerate + ATP  (intracellular)
   Genes: CL1_RS08685

14. D-ribose-5-phosphate aldose-ketose-isomerase, EC 5.3.1.20, 5.3.1.6
   D-ribulose 5-phosphate(2-) ⇌ D-ribose 5-phosphate  (intracellular)
   Genes: rpiA

Subsystem: Carbon fixation in photosynthetic organisms